EMBL GEMs Enterococcus faecium DO: Exchange and demand reactions
Organism: Enterococcus faecium DO
154 reactions.

Boundary reactions, extracellular space, both ways: D-Glucose; H2O; H+; 2 Hydroxymethyl phenol; 2-Phosphoglycolate; L-Leucine; L-alanine-D-glutamate-meso-2,6-diaminoheptanedioate; L-Alanine; Chloride; L-alanine-D-glutamate-meso-2,6-diaminoheptanedioate-D-alanine; 5-Dehydro-D-gluconate; Dextrin; L-Arabinose; L Arabinitol; 4-Aminobutanoate; Acetaldehyde; N-Acetyl-D-glucosamine; Choline; N-Acetylmuramate; Phosphate; Riboflavin; Ammonium; Adenine; L-Malate; D-Alanyl-D-alanine; D-Alanine; L-Glutamine; Glycine; L-Serine; L-Threonine; L-Arginine; Cys-Gly; Maltose; N-Acetyl-D-glucosamine(anhydrous)N-Acetylmuramic acid; D Arabinose; Fe3+; Arbutin; Ornithine; L-Ascorbate; Potassium; L-Proline; Beta-Alanine; Cellobiose; Methanol; Alpha Methyl D glucoside; Beta Methylglucoside; R R 2 3 Butanediol; Butyrate (n-C4:0); Benzoate; Calcium; Choline sulfate; Magnesium; Mn2+; Co2+; Zinc; Succinate; Formate; Cold adapted KDO(2)-lipid (A); CO2; L-Carnitine; Cu2+; O2; L-Glutamate; Cytidine; Deoxycytidine; Dimethyl sulfide; Dimethyl sulfoxide; Deoxyribose; D-Serine; D-Galacturonate; Ethanolamine; Fe2+; Folate; D-Fructose; Fructoselysine; D-Glucose 1-phosphate; Sn-Glycero-3-phosphoethanolamine; Beta D-Galactose; D-Glucosamine; Reduced glutathione; D Gluconate; D-Glucuronate; D-Glutamate; Glycerol 3-phosphate; D-Glyceraldehyde; Glycine betaine; Glycolate; Glycerol; Oxidized glutathione; Hydrogen peroxide; Guanine; Hydrogen sulfide; L-Histidine; 4-Hydroxyphenylacetate; Hydroquinone; Hypoxanthine; Indole 3 acetaldehyde; L-Isoleucine; Alpha L Arabinan; Lactose; Maltoheptaose; D-Mannose; Two linked disacharide pentapeptide murein units (uncrosslinked, middle of chain); Two disacharide linked murein units, pentapeptide crosslinked tetrapeptide (A2pm->D-ala) (middle of chain); Two disacharide linked murein units, pentapeptide corsslinked tripeptide (A2pm->A2pm) (middle of chain); Three linked disacharide pentapeptide murein units (uncrosslinked, middle of chain); Three disacharide linked murein units (pentapeptide crosslinked tetrapeptide (A2pm->D-ala) tetrapeptide corsslinked tetrapeptide (A2pm->D-ala)) (middle of chain); Two disacharide linked murein units, tetrapeptide corsslinked tetrapeptide (A2pm->D-ala) (middle of chain); Three disacharide linked murein units (tetrapeptide crosslinked tetrapeptide (A2pm->D-ala) & tetrapeptide corsslinked tetrapeptide (A2pm->D-ala)) (middle of chain); Two linked disacharide pentapeptide and tetrapeptide murein units (uncrosslinked, middle of chain); Two linked disacharide tetrapeptide murein units (uncrosslinked, middle of chain); Two linked disacharide tetrapeptide and tripeptide murein units (uncrosslinked, middle of chain); Two linked disacharide pentapeptide and tripeptide murein units (uncrosslinked, middle of chain); Melibiose; L-Methionine; L Methionine S oxide; L methionine R oxide; D-Mannitol; Undecaprenyl-diphospho-N-acetylmuramoyl-(N-acetylglucosamine)-L-ala-D-glu-meso-2,6-diaminopimeloyl-D-ala-D-ala; Undecaprenyl diphosphate; Nicotinate; NMN; Nitrite; Nitrate; Uridine; Undecaprenyl diphosphate galactose-rhamnose-mannose-abequose-acetyl; Phthiocerol dimycocerosate A (Mtb); (R)-Pantothenate; Putrescine; Sulfate; Urate; L-Tryptophan; L-Valine; Raffinose; Ribitol; Spermidine; Urea; D-Ribose; L-Rhamnose; Salicin; D-Sorbitol; Sulfur; Sucrose; Thiamin; Thymidine; Trehalose; Undecaprenyl phosphate; Uracil; Xanthine; D-Xylose.
Boundary reactions, cytosol, leaves the system: 2-Octaprenyl-6-hydroxyphenol; 5'-deoxyribose; 4-hydroxy-5-methyl-3(2H)-furanone; Lipoate (protein bound).